Riboflavin metabolism in Geoalkalibacter subterraneus
Subsystem of KBase model GCF_000827125.1, a genome-scale metabolic model of Geoalkalibacter subterraneus. It holds 9 reactions and 5 genes.
The model file names no subsystems; reactions are grouped by the subsystem or pathway that their identifiers have in BiGG, VMH, KEGG or MetaCyc, so a group may be only a fragment of its pathway.

1. D-ribulose 5-phosphate formate-lyase (L-3,4-dihydroxybutan-2-one 4-phosphate-forming), EC 4.1.99.12
   D-Ribulose5-phosphate → Formate + H+ + 3-4-dihydroxy-2-butanone4-phosphate  (cytosol)
   Genes: GSUB_RS07710

2. 5-amino-6-(D-ribitylamino)uracil butanedionetransferase, EC 2.5.1.78
   4--1-D-Ribitylamino-5-aminouracil + 3-4-dihydroxy-2-butanone4-phosphate ⇌ 2 H2O + Phosphate + H+ + 6-7-Dimethyl-8--1-D-ribityllumazine  (cytosol)
   Genes: GSUB_RS07715

3. 6,7-Dimethyl-8-(1-D-ribityl)lumazine:6,7-dimethyl-8-(1-D-ribityl)lumazine 2,3-butanediyltransferase, EC 2.5.1.9
   H+ + 2 6-7-Dimethyl-8--1-D-ribityllumazine → Riboflavin + 4--1-D-Ribitylamino-5-aminouracil  (cytosol)
   Genes: GSUB_RS07705

4. ATP:riboflavin 5'-phosphotransferase, EC 2.7.1.26
   ATP + Riboflavin ⇌ ADP + FMN + H+  (cytosol)
   Genes: GSUB_RS04965

5. ATP:FMN adenylyltransferase, EC 2.7.7.2
   ATP + FMN → PPi + FAD  (cytosol)
   Genes: GSUB_RS04965

6. GTP 7,8-8,9-dihydrolase (diphosphate-forming), EC 3.5.4.25
   3 H2O + GTP → PPi + Formate + 3 H+ + 2,5-Diamino-6-(5'-phosphoribosylamino)-4-pyrimidineone  (cytosol)
   Genes: GSUB_RS07710

7. 2,5-Diamino-6-hydroxy-4-(5-phosphoribosylamino)-pyrimidine 2-aminohydrolase, EC 3.5.4.26
   H2O + H+ + 2,5-Diamino-6-(5'-phosphoribosylamino)-4-pyrimidineone → NH3 + 5-Amino-6--5-phosphoribosylaminouracil  (cytosol)
   Genes: GSUB_RS07700

8. 5-amino-6-(5-phosphoribitylamino)uracil:NADP+ 1'-oxidoreductase, EC 1.1.1.193
   NADP + 5-Amino-6--5-phosphoribitylaminouracil ⇌ NADPH + H+ + 5-Amino-6--5-phosphoribosylaminouracil  (cytosol)
   Genes: GSUB_RS07700

9. pyrimidine phosphatase, EC 3.1.3.-, 3.1.3.104
   H2O + 5-Amino-6--5-phosphoribitylaminouracil → Phosphate + 4--1-D-Ribitylamino-5-aminouracil  (cytosol)

Genes: GSUB_RS07710, GSUB_RS04965, GSUB_RS07715, GSUB_RS07705, GSUB_RS07700